Ascorbate and aldarate metabolism - Bacillus sp. S3
KEGG pathway baca00053
Organism: Bacillus sp. S3 (Prokaryotes > Bacteria > Bacilli > Bacillus)
Genes are placed on KEGG's reference pathway by orthology. The organism may not use every step.
Class: Metabolism > Carbohydrate metabolism

UDP-GlcA/GalA biosynthesis, UDP-Glc => UDP-GlcA => UDP-GalA (module M00999, complete in this genome)
1) UDP-glucose => UDP-glucuronate. UDP-glucose + H2O + 2 NAD+ <=> UDP-glucuronate + 2 NADH + 2 H+ (R00286, EC 1.1.1.22). Catalysed by UDPglucose 6-dehydrogenase: FAY30_20980, FAY30_24310.
2) UDP-glucuronate <=> UDP-D-galacturonate (R01385, EC 5.1.3.6). Catalysed by UDP-glucuronate 4-epimerase: FAY30_24305, FAY30_25565.

Further reactions
L-Ribulose 5-phosphate <=> D-Xylulose 5-phosphate (R05850, EC 5.1.3.4). Catalysed by L-ribulose-5-phosphate 4-epimerase: FAY30_21195.
D-Glucuronolactone <=> D-Glucarate. D-Glucuronolactone + NAD+ + 2 H2O <=> D-Glucarate + NADH + H+ (R02957, EC 1.2.1.3). Catalysed by aldehyde dehydrogenase (NAD+): FAY30_13120, FAY30_23635.
2,5-Dioxopentanoate <=> 2-Oxoglutarate. 2,5-Dioxopentanoate + NADP+ + H2O <=> 2-Oxoglutarate + NADPH + H+ (R00264, EC 1.2.1.3). Catalysed by aldehyde dehydrogenase (NAD+): FAY30_13120, FAY30_23635.

Modules complete in this genome
UDP-GlcA/GalA biosynthesis, UDP-Glc => UDP-GlcA => UDP-GalA (M00999)
